Carbon metabolism - Clostridium saccharobutylicum
KEGG pathway csb01200
Organism: Clostridium saccharobutylicum (Prokaryotes > Bacteria > Clostridia > Clostridium)
Derived from the reference map by orthology, which does not show that the pathway is active here.
Class: Pathway map

[Glycolysis (Embden-Meyerhof pathway), glucose => pyruvate (module M00001, complete in this genome)]
(1) alpha-D-Glucose => alpha-D-Glucose 6-phosphate. ATP + alpha-D-Glucose <=> ADP + alpha-D-Glucose 6-phosphate (R01786, EC 2.7.1.2). Catalysed by glucokinase: glcK (CLSA_c43480).
(2) alpha-D-Glucose 6-phosphate <=> D-Fructose 6-phosphate (R13199, EC 5.3.1.9). Catalysed by glucose-6-phosphate isomerase: pgi (CLSA_c03710).
(3) D-Fructose 6-phosphate => D-Fructose 1,6-bisphosphate. ATP + D-Fructose 6-phosphate <=> ADP + D-Fructose 1,6-bisphosphate (R00756, EC 2.7.1.11). Catalysed by 6-phosphofructokinase 1: pfkA (CLSA_c42910); ATP-dependent phosphofructokinase / diphosphate-dependent phosphofructokinase: pfkA2 (CLSA_c12430), pfp (CLSA_c40070).
(4) D-Fructose 1,6-bisphosphate <=> Glycerone phosphate + D-Glyceraldehyde 3-phosphate (R01068, EC 4.1.2.13). Catalysed by fructose-bisphosphate aldolase, class II: iolJ (CLSA_c12110), fba (CLSA_c23500).
(5) Glycerone phosphate <=> D-Glyceraldehyde 3-phosphate. D-Glyceraldehyde 3-phosphate <=> Glycerone phosphate (R01015, EC 5.3.1.1). Catalysed by triosephosphate isomerase (TIM): tpiA (CLSA_c40410).
(6) D-Glyceraldehyde 3-phosphate <=> 3-Phospho-D-glyceroyl phosphate. D-Glyceraldehyde 3-phosphate + Orthophosphate + NAD+ <=> 3-Phospho-D-glyceroyl phosphate + NADH + H+ (R01061, EC 1.2.1.12). Catalysed by glyceraldehyde 3-phosphate dehydrogenase (phosphorylating): gap (CLSA_c40430).
(7) 3-Phospho-D-glyceroyl phosphate <=> 3-Phospho-D-glycerate. ATP + 3-Phospho-D-glycerate <=> ADP + 3-Phospho-D-glyceroyl phosphate (R01512, EC 2.7.2.3). Catalysed by phosphoglycerate kinase: pgk (CLSA_c40420).
(8) 3-Phospho-D-glycerate <=> 2-Phospho-D-glycerate. 2-Phospho-D-glycerate <=> 3-Phospho-D-glycerate (R01518, EC 5.4.2.12). Catalysed by 2,3-bisphosphoglycerate-independent phosphoglycerate mutase: gpmI (CLSA_c40400).
(9) 2-Phospho-D-glycerate <=> Phosphoenolpyruvate. 2-Phospho-D-glycerate <=> Phosphoenolpyruvate + H2O (R00658, EC 4.2.1.11). Catalysed by enolase 1/2/3: eno (CLSA_c40370).
(10) Phosphoenolpyruvate => Pyruvate. ATP + Pyruvate <=> ADP + Phosphoenolpyruvate (R00200, EC 2.7.1.40). Catalysed by pyruvate kinase: pykF (CLSA_c06060), ttuE (CLSA_c30600), pyk (CLSA_c42900).

[Pentose phosphate pathway, non-oxidative phase, fructose-6P => ribose-5P (module M00007, complete in this genome)]
(1) D-Fructose 6-phosphate + D-Glyceraldehyde 3-phosphate <=> D-Erythrose 4-phosphate + D-Xylulose 5-phosphate (R01067, EC 2.2.1.1). Catalysed by transketolase: tkt1 (CLSA_c07600), tkt2 (CLSA_c32970), CLSA_c38360, CLSA_c38370, CLSA_c43110, CLSA_c43120.
(2) D-Erythrose 4-phosphate + D-Fructose 6-phosphate <=> Sedoheptulose 7-phosphate + D-Glyceraldehyde 3-phosphate. Sedoheptulose 7-phosphate + D-Glyceraldehyde 3-phosphate <=> D-Erythrose 4-phosphate + D-Fructose 6-phosphate (R08575, EC 2.2.1.2). Catalysed by transaldolase: tal1 (CLSA_c07590), tal2 (CLSA_c32980), tal3 (CLSA_c38350).
(3) Sedoheptulose 7-phosphate + D-Glyceraldehyde 3-phosphate <=> D-Ribose 5-phosphate + D-Xylulose 5-phosphate (R01641, EC 2.2.1.1). Catalysed by transketolase: tkt1, tkt2, CLSA_c38360, CLSA_c38370, CLSA_c43110, CLSA_c43120.
(4) D-Xylulose 5-phosphate <=> D-Ribulose 5-phosphate. D-Ribulose 5-phosphate <=> D-Xylulose 5-phosphate (R01529, EC 5.1.3.1). Catalysed by ribulose-phosphate 3-epimerase: rpe (CLSA_c13740).
(5) D-Ribulose 5-phosphate <=> D-Ribose 5-phosphate. D-Ribose 5-phosphate <=> D-Ribulose 5-phosphate (R01056, EC 5.3.1.6). Catalysed by ribose 5-phosphate isomerase A: rpiA (CLSA_c10260); ribose 5-phosphate isomerase B: ywlF1 (CLSA_c05040), ywlF2 (CLSA_c10220).

[Serine biosynthesis, glycerate-3P => serine (module M00020, complete in this genome)]
(1) 3-Phospho-D-glycerate => 3-Phosphonooxypyruvate. 3-Phospho-D-glycerate + NAD+ <=> 3-Phosphonooxypyruvate + NADH + H+ (R01513, EC 1.1.1.95). Catalysed by D-3-phosphoglycerate dehydrogenase / 2-oxoglutarate reductase: serA (CLSA_c43970).
(2) 3-Phosphonooxypyruvate => O-Phospho-L-serine. O-Phospho-L-serine + 2-Oxoglutarate <=> 3-Phosphonooxypyruvate + L-Glutamate (R04173, EC 2.6.1.52). Catalysed by phosphoserine aminotransferase: serC (CLSA_c07090).
(3) O-Phospho-L-serine => L-Serine. O-Phospho-L-serine + H2O <=> L-Serine + Orthophosphate (R00582, EC 3.1.3.3). Catalysed by phosphoserine phosphatase: pspA (CLSA_c23660).

[Cysteine biosynthesis, serine => cysteine (module M00021, complete in this genome)]
(1) L-Serine => O-Acetyl-L-serine. L-Serine + Acetyl-CoA <=> O-Acetyl-L-serine + CoA (R00586, EC 2.3.1.30). Catalysed by serine O-acetyltransferase: CLSA_c29730, cysE (CLSA_c40540).
(2) O-Acetyl-L-serine + Hydrogen sulfide => L-Cysteine. O-Acetyl-L-serine + Hydrogen sulfide <=> L-Cysteine + Acetate (R00897, EC 2.5.1.47). Catalysed by cysteine synthase: cysK1 (CLSA_c08570), cysK2 (CLSA_c40550).

[Phosphate acetyltransferase-acetate kinase pathway, acetyl-CoA => acetate (module M00579, complete in this genome)]
(1) Acetyl-CoA <=> Acetyl phosphate. Acetyl-CoA + Orthophosphate <=> CoA + Acetyl phosphate (R00230, EC 2.3.1.8). Catalysed by phosphate acetyltransferase: pta (CLSA_c13850).
(2) Acetyl phosphate <=> Acetate. ATP + Acetate <=> ADP + Acetyl phosphate (R00315, EC 2.7.2.1). Catalysed by acetate kinase: ackA (CLSA_c13860).

[Semi-phosphorylative Entner-Doudoroff pathway, gluconate => glycerate-3P (module M00308, partly present)]
(1) D-Gluconic acid => 2-Dehydro-3-deoxy-D-gluconate. Reaction R01538. No gene is listed for this step.
(2) 2-Dehydro-3-deoxy-D-gluconate => 2-Dehydro-3-deoxy-6-phospho-D-gluconate. ATP + 2-Dehydro-3-deoxy-D-gluconate <=> ADP + 2-Dehydro-3-deoxy-6-phospho-D-gluconate (R01541, EC 2.7.1.45). Catalysed by 2-dehydro-3-deoxygluconokinase: kdgK (CLSA_c19520).
(3) 2-Dehydro-3-deoxy-6-phospho-D-gluconate <=> D-Glyceraldehyde 3-phosphate + Pyruvate (R05605, EC 4.1.2.14). Catalysed by 2-dehydro-3-deoxyphosphogluconate aldolase / (4S)-4-hydroxy-2-oxoglutarate aldolase: dgoA (CLSA_c19510).
(4) D-Glyceraldehyde 3-phosphate <=> 3-Phospho-D-glyceroyl phosphate. Reaction R01061 (gap), as in step 6 of module M00001.
(5) 3-Phospho-D-glyceroyl phosphate <=> 3-Phospho-D-glycerate. Reaction R01512 (pgk), as in step 7 of module M00001.

[Citrate cycle, first carbon oxidation, oxaloacetate => 2-oxoglutarate (module M00010, partly present)]
(1) Oxaloacetate + Acetyl-CoA <=> Citrate. Reaction R00351. No gene is listed for this step.
(2) Citrate => Isocitrate. Citrate <=> cis-Aconitate + H2O (R01325, EC 4.2.1.3). Catalysed by aconitate hydratase A / 2-methylisocitrate dehydratase: leuC2 (CLSA_c00880). Then: Isocitrate <=> cis-Aconitate + H2O (R01900, EC 4.2.1.3). Catalysed by aconitate hydratase A / 2-methylisocitrate dehydratase: leuC2. Alternatively: Citrate <=> Isocitrate (R01324, EC 4.2.1.3). Catalysed by aconitate hydratase A / 2-methylisocitrate dehydratase: leuC2.
(3) Isocitrate => 2-Oxoglutarate. Isocitrate + NADP+ <=> Oxalosuccinate + NADPH + H+ (R01899, EC 1.1.1.42). Catalysed by isocitrate dehydrogenase: icd (CLSA_c11660). Then: Oxalosuccinate <=> 2-Oxoglutarate + CO2 (R00268, EC 1.1.1.42). Catalysed by isocitrate dehydrogenase: icd. Alternatively: Isocitrate + NADP+ <=> 2-Oxoglutarate + CO2 + NADPH + H+ (R00267, EC 1.1.1.42). Catalysed by isocitrate dehydrogenase: icd.

[Further reactions]
Acetyl-CoA => Malonyl-CoA. ATP + Acetyl-CoA + HCO3- <=> ADP + Orthophosphate + Malonyl-CoA (R00742, EC 6.4.1.2). Catalysed by acetyl-CoA carboxylase, biotin carboxylase subunit: accC (CLSA_c13160), CLSA_c30850; acetyl-CoA carboxylase carboxyl transferase subunit alpha: accA (CLSA_c13180); acetyl-CoA carboxylase carboxyl transferase subunit beta: accD (CLSA_c13170); acetyl-CoA carboxylase biotin carboxyl carrier protein: accB (CLSA_c13140), CLSA_c30860.
Fumarate <=> (S)-Malate. (S)-Malate <=> Fumarate + H2O (R01082, EC 4.2.1.2). Catalysed by fumarate hydratase subunit alpha: CLSA_c02400; fumarate hydratase subunit beta: fumB (CLSA_c02410).
Crotonoyl-CoA <=> (S)-3-Hydroxybutanoyl-CoA. (S)-3-Hydroxybutanoyl-CoA <=> Crotonoyl-CoA + H2O (R03026, EC 4.2.1.150). Catalysed by short-chain-enoyl-CoA hydratase: crt1 (CLSA_c03560), crt2 (CLSA_c40910).
Acetoacetyl-CoA <=> Acetyl-CoA. 2 Acetyl-CoA <=> CoA + Acetoacetyl-CoA (R00238, EC 2.3.1.9). Catalysed by acetyl-CoA C-acetyltransferase: thlA (CLSA_c05080), vraB (CLSA_c28130).
Acetyl-CoA <=> Pyruvate. 2 Reduced ferredoxin + Acetyl-CoA + CO2 + 2 H+ <=> 2 Oxidized ferredoxin + Pyruvate + CoA (R01196, EC 1.2.7.1). Catalysed by pyruvate-ferredoxin/flavodoxin oxidoreductase: nifJ1 (CLSA_c22210), nifJ2 (CLSA_c39900).
D-Erythrose 4-phosphate + Glycerone phosphate => Sedoheptulose 1,7-bisphosphate. Sedoheptulose 1,7-bisphosphate <=> Glycerone phosphate + D-Erythrose 4-phosphate (R01829, EC 4.1.2.13). Catalysed by fructose-bisphosphate aldolase, class II: iolJ, fba.
Acetyl-CoA <=> Pyruvate. Pyruvate + CoA + Oxidized flavodoxin <=> Acetyl-CoA + CO2 + Reduced flavodoxin (R10866, EC 1.2.8.1). Catalysed by pyruvate-ferredoxin/flavodoxin oxidoreductase: nifJ1, nifJ2.
Pyruvate => Phosphoenolpyruvate. ATP + Pyruvate + Orthophosphate <=> AMP + Phosphoenolpyruvate + Diphosphate (R00206, EC 2.7.9.1). Catalysed by pyruvate, orthophosphate dikinase: ppdK (CLSA_c11040).
Pyruvate => Oxaloacetate. ATP + Pyruvate + HCO3- <=> ADP + Orthophosphate + Oxaloacetate (R00344, EC 6.4.1.1). Catalysed by pyruvate carboxylase: pyc (CLSA_c10210).
Glycine => L-Serine. 5,10-Methylenetetrahydrofolate + Glycine + H2O <=> Tetrahydrofolate + L-Serine (R00945, EC 2.1.2.1). Catalysed by glycine hydroxymethyltransferase: glyA (CLSA_c27950).
D-Glucono-1,5-lactone 6-phosphate => 6-Phospho-D-gluconate. D-Glucono-1,5-lactone 6-phosphate + H2O <=> 6-Phospho-D-gluconate (R02035, EC 3.1.1.31). Catalysed by 6-phosphogluconolactonase: pgl (CLSA_c31880).
(S)-Malate <=> Pyruvate. (S)-Malate + NAD+ <=> Pyruvate + CO2 + NADH + H+ (R00214, EC 1.1.1.38). Catalysed by malate dehydrogenase (oxaloacetate-decarboxylating): ytsJ1 (CLSA_c32220), ytsJ2 (CLSA_c34780).
CO2 <=> CO. CO + H2O + 2 Oxidized ferredoxin <=> CO2 + 2 Reduced ferredoxin + 2 H+ (R07157, EC 1.2.7.4). Catalysed by anaerobic carbon-monoxide dehydrogenase iron sulfur subunit: CLSA_c26520; anaerobic carbon-monoxide dehydrogenase catalytic subunit: cooS1 (CLSA_c11710), cooS2 (CLSA_c14830).
Formate + Tetrahydrofolate => 10-Formyltetrahydrofolate. Tetrahydrofolate + Formate + ATP <=> ADP + Orthophosphate + 10-Formyltetrahydrofolate (R00943, EC 6.3.4.3). Catalysed by formate--tetrahydrofolate ligase: fhs (CLSA_c01390).
10-Formyltetrahydrofolate => 5,10-Methenyltetrahydrofolate. 5,10-Methenyltetrahydrofolate + H2O <=> 10-Formyltetrahydrofolate + H+ (R01655, EC 3.5.4.9). Catalysed by methylenetetrahydrofolate dehydrogenase (NADP+) / methenyltetrahydrofolate cyclohydrolase: folD1 (CLSA_c26880); methenyltetrahydrofolate cyclohydrolase: CLSA_c12360.
5,10-Methenyltetrahydrofolate => 5,10-Methylenetetrahydrofolate. 5,10-Methylenetetrahydrofolate + NADP+ <=> 5,10-Methenyltetrahydrofolate + NADPH (R01220, EC 1.5.1.5). Catalysed by methylenetetrahydrofolate dehydrogenase (NADP+) / methenyltetrahydrofolate cyclohydrolase: folD1.
Propanoyl-CoA => Propenoyl-CoA. Electron-transferring flavoprotein + Propanoyl-CoA <=> Reduced electron-transferring flavoprotein + Propenoyl-CoA (R04432, EC 1.3.8.1). Catalysed by butyryl-CoA dehydrogenase: bcd1 (CLSA_c03570), bcd4 (CLSA_c40890).
Oxaloacetate => Phosphoenolpyruvate. ATP + Oxaloacetate <=> ADP + Phosphoenolpyruvate + CO2 (R00341, EC 4.1.1.49). Catalysed by phosphoenolpyruvate carboxykinase (ATP): pckA (CLSA_c34800).
D-Ribose 5-phosphate <=> 5-Phospho-alpha-D-ribose 1-diphosphate. ATP + D-Ribose 5-phosphate <=> AMP + 5-Phospho-alpha-D-ribose 1-diphosphate (R01049, EC 2.7.6.1). Catalysed by ribose-phosphate pyrophosphokinase: prs1 (CLSA_c01070), CLSA_c15780, prs2 (CLSA_c25790).
(Z)-But-2-ene-1,2,3-tricarboxylate <=> (2S,3R)-3-Hydroxybutane-1,2,3-tricarboxylate. (2S,3R)-3-Hydroxybutane-1,2,3-tricarboxylate <=> (Z)-But-2-ene-1,2,3-tricarboxylate + H2O (R04425, EC 4.2.1.99). Catalysed by aconitate hydratase A / 2-methylisocitrate dehydratase: leuC2.
Butanoyl-CoA => Crotonoyl-CoA. Butanoyl-CoA + FAD <=> FADH2 + Crotonoyl-CoA (R01175, EC 1.3.8.1). Catalysed by butyryl-CoA dehydrogenase: bcd1, bcd4.
(S)-3-Hydroxybutanoyl-CoA <=> Acetoacetyl-CoA. (S)-3-Hydroxybutanoyl-CoA + NADP+ <=> Acetoacetyl-CoA + NADPH + H+ (R01976, EC 1.1.1.157). Catalysed by 3-hydroxybutyryl-CoA dehydrogenase: hbd (CLSA_c03600).
D-Glyceraldehyde 3-phosphate => 3-Phospho-D-glycerate. D-Glyceraldehyde 3-phosphate + NADP+ + H2O <=> 3-Phospho-D-glycerate + NADPH + H+ (R01058, EC 1.2.1.9). Catalysed by glyceraldehyde-3-phosphate dehydrogenase (NADP+): gapN1 (CLSA_c37870), gapN2 (CLSA_c37930).
alpha-D-Glucose 6-phosphate <=> beta-D-Fructose 6-phosphate (R02740, EC 5.3.1.9). Catalysed by glucose-6-phosphate isomerase: pgi.
L-Serine => Ammonia + Pyruvate. L-Serine <=> Pyruvate + Ammonia (R00220, EC 4.3.1.17, 4.3.1.19). Catalysed by L-serine dehydratase: sdhB (CLSA_c07250), sdaAA (CLSA_c07260); threonine dehydratase: ilvA (CLSA_c28180).
Formaldehyde => Formate. S-(Hydroxymethyl)glutathione + NAD+ <=> S-Formylglutathione + NADH + H+ (R06983, EC 1.1.1.284). Catalysed by S-(hydroxymethyl)glutathione dehydrogenase / alcohol dehydrogenase: adhB (CLSA_c28950).

[Modules complete in this genome]
Serine biosynthesis, glycerate-3P => serine (M00020)
Cysteine biosynthesis, serine => cysteine (M00021)
Glycolysis, core module involving three-carbon compounds (M00002)
PRPP biosynthesis, ribose-5P => PRPP (M00005)
Glycolysis (Embden-Meyerhof pathway), glucose => pyruvate (M00001)
Pentose phosphate pathway, non-oxidative phase, fructose-6P => ribose-5P (M00007)
Phosphate acetyltransferase-acetate kinase pathway, acetyl-CoA => acetate (M00579)
Pyruvate oxidation, pyruvate => acetyl-CoA (M00307)
